Tyrosine metabolism in Homo sapiens
Subsystem of Generic genome-scale metabolic model of Homo sapiens (QuantitativeBiology/ai-hackathon-humangem), a genome-scale metabolic model of Homo sapiens. It holds 77 reactions and 50 genes.

1. Tyrosinase (MAR01816), EC 1.14.18.-
   5,6-dihydroxyindole-2-carboxylate → Melanin  (cytosol)
   Genes: TYRP1
   Evidence: PMID 9434945

2. Steryl-Sulfatase (MAR02536), EC 3.1.6.2
   3,3-diiodo-L-thyronine-4-O-sulfate + H2O ⇌ 3,3-diiodo-L-thyronine + H+ + sulfate  (Golgi apparatus)
   Genes: STS
   Evidence: PMID 11861502, 2765556, 3988241, 7263841, 8767510

3. Steryl-Sulfatase (MAR02539), EC 3.1.6.2
   3,5-diiodo-L-thyronine-4-O-sulfate + H2O ⇌ 3,5-diiodo-L-thyronine + H+ + sulfate  (Golgi apparatus)
   Genes: STS
   Evidence: PMID 11861502, 2765556, 3988241, 7263841, 8767510

4. Steryl-Sulfatase (MAR02595), EC 3.1.6.2
   3-monoiodo-L-thyronine-4-O-sulfate + H2O ⇌ 3-monoiodo-L-thyronine + H+ + sulfate  (Golgi apparatus)
   Genes: STS
   Evidence: PMID 11861502, 2765556, 3988241, 7263841, 8767510

5. Steryl-Sulfatase (MAR02538), EC 3.1.6.2
   3,3-diiodo-L-thyronine-4-O-sulfate + H2O ⇌ 3,3-diiodo-L-thyronine + H+ + sulfate  (endoplasmic reticulum)
   Genes: STS
   Evidence: PMID 11861502, 2765556, 3988241, 7263841, 8767510

6. Steryl-Sulfatase (MAR02589), EC 3.1.6.2
   3,5-diiodo-L-thyronine-4-O-sulfate + H2O ⇌ 3,5-diiodo-L-thyronine + H+ + sulfate  (endoplasmic reticulum)
   Genes: STS
   Evidence: PMID 11861502, 2765556, 3988241, 7263841, 8767510

7. Steryl-Sulfatase (MAR02597), EC 3.1.6.2
   3-monoiodo-L-thyronine-4-O-sulfate + H2O ⇌ 3-monoiodo-L-thyronine + H+ + sulfate  (endoplasmic reticulum)
   Genes: STS
   Evidence: PMID 11861502, 2765556, 3988241, 7263841, 8767510

8. Glucuronosyltransferase (MAR02615), EC 2.4.1.17
   UDP-glucuronate + 3,5,3,5-Tetraiodothyroacetate → H+ + UDP + 3,5,3,5-Tetraiodothyroacetate-Beta-D-Glucuronoside  (cytosol)
   Genes: UGT1A1
   Evidence: PMID 3090812, 7364927, 8070342, 9633995

9. Glucuronosyltransferase (MAR02617), EC 2.4.1.17
   UDP-glucuronate + 3,5,3,5-Tetraiodothyroacetate → H+ + UDP + 3,5,3,5-Tetraiodothyroacetate-Beta-D-Glucuronoside  (endoplasmic reticulum)
   Genes: UGT2B10 or UGT2B28 or UGT2B4 or UGT1A6 or UGT2B7 or UGT2B15 or UGT2B17 or UGT2B11 or UGT1A5 or UGT1A9 or UGT1A1 or UGT1A10 or UGT1A3 or UGT1A7 or UGT1A4
   Evidence: PMID 3090812, 7364927, 8070342, 9633995

10. Glucuronosyltransferase (MAR02619), EC 2.4.1.17
   UDP-glucuronate + 3,3,5-Triiodothyroacetate → H+ + UDP + 3,3,5-Triiodothyroacetate-Beta-D-Glucuronoside  (cytosol)
   Genes: UGT1A1
   Evidence: PMID 2229315, 8070342, 9633995

11. Glucuronosyltransferase (MAR02627), EC 2.4.1.17
   UDP-glucuronate + 3,3,5-Triiodothyroacetate → H+ + UDP + 3,3,5-Triiodothyroacetate-Beta-D-Glucuronoside  (endoplasmic reticulum)
   Genes: UGT2B10 or UGT2B28 or UGT2B4 or UGT1A6 or UGT2B7 or UGT2B15 or UGT2B17 or UGT2B11 or UGT1A5 or UGT1A9 or UGT1A1 or UGT1A10 or UGT1A3 or UGT1A7 or UGT1A4
   Evidence: PMID 2229315, 8070342, 9633995

12. Glucuronosyltransferase (MAR02628), EC 2.4.1.17
   UDP-glucuronate + 3,5,3-Triiodothyroacetate → H+ + UDP + 3,5,3-Triiodothyroacetate-Beta-D-Glucuronoside  (cytosol)
   Genes: UGT1A1
   Evidence: PMID 2229315, 8070342, 9633995

13. Glucuronosyltransferase (MAR02631), EC 2.4.1.17
   UDP-glucuronate + 3,5,3-Triiodothyroacetate → H+ + UDP + 3,5,3-Triiodothyroacetate-Beta-D-Glucuronoside  (endoplasmic reticulum)
   Genes: UGT2B10 or UGT2B28 or UGT2B4 or UGT1A6 or UGT2B7 or UGT2B15 or UGT2B17 or UGT2B11 or UGT1A5 or UGT1A9 or UGT1A1 or UGT1A10 or UGT1A3 or UGT1A7 or UGT1A4
   Evidence: PMID 2229315, 8070342, 9633995

14. Glucuronosyltransferase (MAR02632), EC 2.4.1.17
   UDP-glucuronate + 3,5-Diiodothyroacetate → H+ + UDP + 3,5-Diiodothyroacetate-Beta-D-Glucuronoside  (cytosol)
   Genes: UGT1A1
   Evidence: PMID 2627761, 7410532, 8070342, 9633995

15. Glucuronosyltransferase (MAR02637), EC 2.4.1.17
   UDP-glucuronate + 3,5-Diiodothyroacetate → H+ + UDP + 3,5-Diiodothyroacetate-Beta-D-Glucuronoside  (endoplasmic reticulum)
   Genes: UGT2B10 or UGT2B28 or UGT2B4 or UGT1A6 or UGT2B7 or UGT2B15 or UGT2B17 or UGT2B11 or UGT1A5 or UGT1A9 or UGT1A1 or UGT1A10 or UGT1A3 or UGT1A7 or UGT1A4
   Evidence: PMID 2627761, 7410532, 8070342, 9633995

16. Glutathione Transferase (MAR02995), EC 2.5.1.18
   GSH + L-dopaquinone ⇌ 5-S-glutathionyl-L-dopa  (peroxisome)
   Genes: GSTK1
   Evidence: PMID 10903891

17. Glutathione Transferase (MAR03154), EC 2.5.1.18
   adrenochrome + GSH ⇌ 5-S-glutathionyl-adrenochrome hydroquinone  (peroxisome)
   Genes: GSTK1
   Evidence: PMID 9038184, 9164836

18. Glutathione Transferase (MAR03155), EC 2.5.1.18
   GSH + noradrenochrome ⇌ 5-S-glutathionyl-noradrenochrome hydroquinone  (peroxisome)
   Genes: GSTK1
   Evidence: PMID 9038184, 9164836

19. Glutathione Transferase (MAR03159), EC 2.5.1.18
   GSH + L-dopachrome ⇌ 5-S-glutathionyl-dopachrome hydroquinone  (peroxisome)
   Genes: GSTK1
   Evidence: PMID 10903891

20. Peroxidase (MAR03391), EC 1.11.1.7
   dopamine + H2O2 → dopamine-O-quinone + 2 H2O  (lysosome)
   Genes: MPO
   Evidence: PMID 9164836

21. Peroxidase (MAR03392), EC 1.11.1.7
   dopamine + H2O2 → dopamine-O-quinone + 2 H2O  (peroxisome)
   Evidence: PMID 9164836

22. Glutathione Transferase (MAR03046), EC 2.5.1.18
   dopamine-O-quinone + GSH ⇌ 5-S-glutathionyl-dopamine  (peroxisome)
   Genes: GSTK1
   Evidence: PMID 10903891, 9164836

23. Tyrosinase (MAR03613), EC 1.14.18.1
   hordenine + O2 → H2O + N,N-dimethyldopaminequinone  (Golgi apparatus)
   Genes: TYR
   Evidence: PMID 10620346

24. Tyrosinase (MAR03614), EC 1.14.18.1
   hordenine + O2 → H2O + N,N-dimethyldopaminequinone  (lysosome)
   Genes: TYR
   Evidence: PMID 10620346

25. Methionine Synthase (MAR04015), EC 2.1.1.13
   noradrenaline → 5 H+ + noradrenochrome  (endoplasmic reticulum)

26. L-phenylalanine carboxy-lyase (phenylethylamine-forming) (MAR04681), EC 4.1.1.28
   H+ + phenylalanine → CO2 + phenethylamine  (cytosol)
   Genes: DDC

27. Phenethylamine:oxygen oxidoreductase (deaminating) (MAR04682), EC 1.4.3.4, 1.4.3.21
   H2O + O2 + phenethylamine → H+ + H2O2 + NH3 + phenylacetaldehyde  (cytosol)
   Genes: AOC1 or MAOB or AOC3 or AOC2 or MAOA

28. Phenylacetaldehyde:NAD+ oxidoreductase (MAR04683), EC 1.2.1.5, 1.2.1.39
   H2O + NAD+ + phenylacetaldehyde → 2 H+ + NADH + phenylacetate  (cytosol)
   Genes: ALDH3B1 or ALDH3A1 or ALDH3B2
   Evidence: PMID 15230339

29. Aldehyde:NADP+ oxidoreductase (MAR04686), EC 1.2.1.5
   2 H+ + NADPH + phenylacetate ⇌ H2O + NADP+ + phenylacetaldehyde  (cytosol)
   Genes: ALDH3B1 or ALDH3A1 or ALDH3B2
   Evidence: PMID 17379813, 18621017

30. Formation of Tyraminium (MAR11224)
   H+ + NADPH + O2 + phenethylamine → H2O + NADP+ + tyramine  (cytosol)
   Evidence: PMID 23683503

31. aryl sulfotransferase (PAPS) (MAR08535), EC 2.8.2.1
   PAPS + tyramine → H+ + PAP + tyramine-O-sulfate  (cytosol)
   Genes: SULT1A1 or SULT1A2 or SULT1A4 or SULT1A3

32. Formation of Dopamine (MAR11225)
   H+ + NADPH + O2 + tyramine → dopamine + H2O + NADP+  (cytosol)
   Evidence: PMID 23683503

33. aryl sulfotransferase (dopamine) (MAR07689), EC 2.8.2.1
   dopamine + PAPS → dopamine-3-O-sulfate + H+ + PAP  (cytosol)
   Genes: SULT1A1 or SULT1A2 or SULT1A4 or SULT1A3

34. Dopamine 4-O-Sulfotransferase (MAR12001), EC 2.8.2.1
   dopamine + PAPS → H+ + PAP + Dopamine 4-O-Sulphate  (cytosol)
   Genes: SULT1A1 or SULT1A3
   Evidence: PMID 23683503

35. Dopamine 4-O-Glucuronidation (MAR12002), EC 2.4.1.17
   dopamine + UDP-glucuronate → H+ + UDP + Dopamine-4-O-Glucuronide  (cytosol)
   Evidence: PMID 19116261

36. Dopamine 3-O-Glucuronidation (MAR12003), EC 2.4.1.17
   dopamine + UDP-glucuronate → H+ + UDP + Dopamine-3-O-Glucuronide  (cytosol)
   Evidence: PMID 23683503

37. Tyrosinase: Dopamine Oxidation (MAR12004), EC 1.14.18.1
   2 dopamine + O2 → 2 dopamine-O-quinone + 2 H2O  (cytosol)
   Genes: TYR
   Evidence: PMID 10563835

38. Dopamine-O-Quinone Oxidase (MAR12017)
   dopamine-O-quinone + H2O2 → H2O + 6-Hydroxydopamine-Quinone  (cytosol)
   Evidence: PMID 10563835

39. Dopamine-O-Quinone Cysteine Addition (MAR12018)
   cysteine + dopamine-O-quinone → 5-S-Cysteinyldopamine  (cytosol)
   Evidence: PMID 14985818, 9952424

40. homogentisate hydroxylation (MAR04702), EC 4.1.1.-
   homogentisate + NADPH + O2 → CO2 + gentisate aldehyde + H2O + NADP+  (cytosol)

41. Gentisate aldehyde:NAD+ oxidoreductase (MAR04703), EC 1.2.1.29
   gentisate aldehyde + H2O + NAD+ → 2,5-dihydroxybenzoate + 2 H+ + NADH  (cytosol)
   Genes: AOX1
   Evidence: PMID 11569919, 16143537

42. aldehyde oxidase (gentisate aldehyde) (MAR04704), EC 1.2.3.1
   gentisate aldehyde + H2O + O2 → 2,5-dihydroxybenzoate + H+ + H2O2  (cytosol)
   Genes: AOX1
   Evidence: PMID 11569919, 16143537

43. NADPH:oxygen oxidoreductase (MAR07701), EC 1.11.1.-, 1.6.3.1
   H+ + NADPH + O2 → H2O2 + NADP+  (cytosol)
   Genes: DUOX1 or DUOX2

44. sulfotransferase (noradrenaline) (MAR08094), EC 2.8.2.1
   noradrenaline + PAPS → H+ + norepinephrine sulfate + PAP  (cytosol)
   Genes: SULT1A3

45. methylamine:oxygen oxidoreductase (deaminating) (copper-containing) (MAR08529), EC 1.4.3.21, 1.4.3.22
   H2O + methylamine + O2 → formaldehyde + H+ + H2O2 + NH3  (cytosol)
   Genes: AOC1 or AOC3 or AOC2
   Evidence: PMID 11136547, 14715500, 9131641

46. S-(hydroxymethyl)glutathione formaldehyde-lyase (glutathione-forming) (MAR03935), EC 4.4.1.22
   formaldehyde + GSH ⇌ hydroxymethylglutathione  (cytosol)

47. alcohol dehydrogenase (formaldehyde) (MAR08530), EC 1.1.1.1
   formaldehyde + GSH + NAD+ ⇌ formylglutathione + H+ + NADH  (cytosol)
   Genes: ADHFE1 or ADH6 or ADH1A or ADH7 or ADH5 or ADH1C

48. aryl sulfotransferase (PAPS) (MAR08534), EC 2.8.2.1
   PAPS + triiodothyronine → 3,5,3-triiodothyronine-4-sulfate + H+ + PAP  (cytosol)
   Genes: SULT1A1 or SULT1A2 or SULT1A4 or SULT1A3

49. L-tyrosine,tetrahydrobiopterin:oxygen oxidoreductase(3-hydroxylating) (MAR08537), EC 1.14.16.2
   O2 + tetrahydrobiopterin + tyrosine → 4alpha-hydroxytetrahydrobiopterin + L-dopa  (cytosol)
   Genes: TH

50. 3,4-dihydroxy-L-phenylalanine:oxygen oxidoreductase (MAR08542), EC 1.14.18.1
   2 L-dopa + O2 → 2 H2O + 2 L-dopaquinone  (cytosol)
   Genes: TYR

51. 1,2-benzenediol:oxygen oxidoreductase (MAR08541), EC 1.14.18.1
   O2 + 2 tyrosine → 2 L-dopa  (cytosol)
   Genes: TYR

52. tyrosinase (4-coumarate) (MAR08630), EC 1.14.18.1
   2 4-coumarate + O2 → 2 caffeate  (cytosol)

53. Acetylation of Tyrosine (MAR11458), EC 2.3.1.1
   acetyl-CoA + tyrosine → CoA + H+ + N-Acetyl-Tyrosine  (mitochondria)
   Evidence: PMID 7705801, 2507878, 11005799

54. Alternative Route for Formation of Succinylacetone, from Fumarylacetoacetate (MAR11462)
   fumarylacetoacetate + H+ + NADH → NAD+ + Succinyl-Acetoacetate  (cytosol)
   Evidence: PMID 270706, 8790725, 12052898, 16448836, 7246125, 8776026

55. Alternative Route for Formation of Succinylacetone, from Succinyl-Acetoacetate (MAR11464)
   H+ + Succinyl-Acetoacetate → CO2 + Succinylacetone  (cytosol)
   Evidence: PMID 270706, 8790725, 12052898, 16448836, 7246125, 8776026

56. Alternative Route for Formation of Succinylacetone, from Maleylacetoacetate (MAR11463)
   4-maleylacetoacetate + H+ + NADH → NAD+ + Succinyl-Acetoacetate  (cytosol)
   Evidence: PMID 270706, 8790725, 12052898, 16448836, 7246125, 8776026

57. Formation of vanilpyruvic acid from Vanilalanine (MAR11467), EC 2.6.1.2
   3-O-methyldopa + AKG ⇌ glutamate + vanilpyruvic acid  (cytosol)
   Genes: GPT2 or GPT

58. Formation of Vanil-Lactate (MAR11468)
   H+ + NADH + vanilpyruvic acid ⇌ NAD+ + Vanil-Lactate  (cytosol)

59. Acetylation of 3-Methoxy-Tyrosine (MAR11470)
   3-O-methyldopa + acetyl-CoA → CoA + H+ + N-Acetylvanilalanine  (mitochondria)

60. 3, 4-Dihydroxyphenylethanol:NADP+ Reductase (MAR12005), EC 1.1.1.2
   3,4-dihydroxyphenylacetaldehyde + H+ + NADPH → NADP+ + 3,4-Dihydroxyphenylethanol  (cytosol)
   Genes: AKR1A1
   Evidence: PMID 10797558

61. Gamma-Glutamyltransferase (MAR12014), EC 2.3.2.2
   5-S-glutathionyl-L-dopa + H2O ⇌ glutamate + 5-S-Cysteinylglycine Dopa  (extracellular)
   Genes: GGT5
   Evidence: PMID 9195564

62. Cysteinylglycine Dipeptidase (MAR12015)
   H2O + 5-S-Cysteinylglycine Dopa → 5-S-cysteinyldopa + glycine  (extracellular)
   Evidence: PMID 9195564

63. L-dopachrome reduction (MAR03599)
   H+ + L-dopachrome + NADH ⇌ 2-carboxy-2,3-dihydro-5,6-dihydroxyindole + NAD+  (cytosol)
   Evidence: PMID 11744399

64. tyrosinase (2-carboxy-2,3-dihydro-5,6-dihydroxyindole) (MAR08533), EC 1.14.18.1
   2 2-carboxy-2,3-dihydro-5,6-dihydroxyindole + O2 → 2 H2O + 2 L-dopachrome  (cytosol)
   Genes: TYR

65. L-Dopachrome Decarboxylation (MAR12012)
   H+ + L-dopachrome → CO2 + 5,6-dihydroxyindole  (cytosol)
   Evidence: PMID 23683503

66. Tyrosinase: 5, 6-Dihydroxyindole Oxygen Oxidoreductase (MAR12024), EC 1.14.18.1
   2 5,6-dihydroxyindole + O2 → 2 H2O + 2 indole-5,6-quinone  (cytosol)
   Genes: TYR
   Evidence: PMID 24548101

67. 5,6-dihydroxyindole-2-carboxylate to eumelanin conversion (MAR08540)
   5,6-dihydroxyindole-2-carboxylate + O2 + indole-5,6-quinone → H2O + eumelanin  (cytosol)

68. Phenylacetaldehyde:NAD+ oxidoreductase (MAR04685), EC 1.2.1.5, 1.2.1.39
   H2O + NAD+ + phenylacetaldehyde → 2 H+ + NADH + phenylacetate  (mitochondria)
   Genes: ALDH3B1 or ALDH3A1 or ALDH3B2
   Evidence: PMID 15230339

69. Aldehyde:NADP+ oxidoreductase (MAR04687), EC 1.2.1.5
   2 H+ + NADPH + phenylacetate ⇌ H2O + NADP+ + phenylacetaldehyde  (mitochondria)
   Genes: ALDH3B1 or ALDH3A1 or ALDH3B2
   Evidence: PMID 17379813, 18621017

70. thyroid peroxidase (iodine) (MAR06793), EC 1.11.1.8
   iodine + tyrosine → 3-iodo-L-tyrosine + H+ + iodide  (cytosol)
   Genes: TPO

71. thyroid peroxidase (3-iodo-L-tyrosine) (MAR06794), EC 1.11.1.8
   3-iodo-L-tyrosine + iodine → 3,5-diiodo-L-tyrosine + H+ + iodide  (cytosol)
   Genes: TPO

72. iodide:hydrogen-peroxide oxidoreductase (MAR06988), EC 1.11.1.8
   2 H+ + H2O2 + 2 iodide → 2 H2O + iodine  (cytosol)
   Genes: TPO

73. Leukoaminochrome Autoxidation (MAR12019)
   leukoaminochrome + O2 → H2O2 + 2,3-Dihydro-1H-Indole-5,6-Dione  (cytosol)
   Evidence: PMID 22966478

74. Dt-Diaphorase: NADP Quinone Oxireductase (MAR12020), EC 1.6.5.2
   H+ + 2,3-Dihydro-1H-Indole-5,6-Dione + NADPH → leukoaminochrome + NADP+  (cytosol)
   Genes: NQO1
   Evidence: PMID 22966478

75. Dt-Diaphorase: NAD Quinone Oxireductase (MAR12021), EC 1.6.5.2
   H+ + 2,3-Dihydro-1H-Indole-5,6-Dione + NADH → leukoaminochrome + NAD+  (cytosol)
   Genes: NQO1
   Evidence: PMID 22966478

76. aminochrome tautomerisation to 5,6-dihydroxyindole (MAR12022)
   2,3-Dihydro-1H-Indole-5,6-Dione → 5,6-dihydroxyindole  (cytosol)
   Evidence: PMID 17395592
   Note: Non-enzymatic rearrangement of aminochrome (dopaminochrome) to 5,6-dihydroxyindole (PMID:17395592); RHEA:70199 is catalysed only by an insect enzyme (Drosophila yellow-h).

77. 2, 3-Dihydro-1H-Indole-5, 6-Dione Glutathione Conjugation (MAR12023), EC 2.5.1.18
   GSH + 2,3-Dihydro-1H-Indole-5,6-Dione ⇌ 5-S-glutathionyl-aminochrome reduced  (cytosol)
   Genes: GSTM2
   Evidence: PMID 24548101